ModelinRefCondition_asp_L_c (bgoli/cbmpy-dev): Histidine metabolism
Organism: an organism or community that the file does not name
10 reactions.
The model file names no subsystems; reactions are grouped by the subsystem or pathway that their identifiers have in BiGG, VMH, KEGG or MetaCyc, so a group may be only a fragment of its pathway.

reaction | equation | compartment | EC | gene rule | PMID
Imidazole acetaldeyde dehydrogenase | NAD+ + H2O + Imidazole-4-acetaldehyde => 2 H+ + NADH + Imidazole-4-acetate | cytosol | 1.2.1.3 | - | -
phosphoribosylpyrophosphate synthetase | ATP + alpha-D-Ribose 5-phosphate <=> H+ + AMP + 5-Phospho-alpha-D-ribose 1-diphosphate | cytosol | 2.7.6.1 | - | -
ATP phosphoribosyltransferase | ATP + 5-Phospho-alpha-D-ribose 1-diphosphate => Diphosphate + 1-(5-Phosphoribosyl)-ATP | cytosol | 2.4.2.17 | - | -
phosphoribosyl-ATP pyrophosphatase | H2O + 1-(5-Phosphoribosyl)-ATP => H+ + Diphosphate + 1-(5-Phosphoribosyl)-AMP | cytosol | 3.6.1.31 | - | -
phosphoribosyl-AMP cyclohydrolase | H2O + 1-(5-Phosphoribosyl)-AMP => 1-(5-Phosphoribosyl)-5-[(5-phosphoribosylamino)methylideneamino]imidazole-4-carboxamide | cytosol | 3.5.4.19 | - | -
Imidazole-glycerol-3-phosphate synthase | L-Glutamine + 5-[(5-phospho-1-deoxyribulos-1-ylamino)methylideneamino]-1-(5-phosphoribosyl)imidazole-4-carboxamide => H+ + L-Glutamate + 5-Amino-1-(5-Phospho-D-ribosyl)imidazole-4-carboxamide + D-erythro-1-(Imidazol-4-yl)glycerol 3-phosphate | cytosol | 2.4.2.-, 4.1.3.-, 4.3.2. | - | -
imidazoleglycerol-phosphate dehydratase | D-erythro-1-(Imidazol-4-yl)glycerol 3-phosphate => H2O + 3-(Imidazol-4-yl)-2-oxopropyl phosphate | cytosol | 4.2.1.19 | - | -
histidinol-phosphate transaminase | L-Glutamate + 3-(Imidazol-4-yl)-2-oxopropyl phosphate => 2-Oxoglutarate + L-Histidinol phosphate | cytosol | 2.6.1.9 | - | -
histidinol-phosphatase | H2O + L-Histidinol phosphate => Phosphate + L-Histidinol | cytosol | 3.1.3.15 | - | -
histidinol dehydrogenase | 2 NAD+ + H2O + L-Histidinol => 3 H+ + 2 NADH + L-Histidine | cytosol | 1.1.1.23 | - | -